AGORA2 Cronobacter sakazakii ATCC BAA 894: Methionine and cysteine metabolism
Organism: Cronobacter sakazakii ATCC BAA 894
33 reactions and 36 genes.

1. 2-Hydroxy-3-keto-5-methylthiopentenyl-1-phosphate isomerase, EC 5.3.2.5
   2-Hydroxy-3-keto-5-methylthiopentenyl-1-phosphate -> 2,3-diketo-5-methylthio-1-phosphopentane  (cytosol)
   Genes: g.683.peg.1823
   MetaNetX MNXR20759

2. Acireductone Synthase (Homo Sapiens)
   2,3-diketo-5-methylthio-1-phosphopentane + H2O -> 1,2-Dihydroxy-5-(Methylthio)Pent-1-En-3-One + H+ + phosphate  (cytosol)
   Genes: g.683.peg.1823
   MetaNetX MNXR71471

3. Acireductone Dixoygenase 1 (Homo Sapiens)
   1,2-Dihydroxy-5-(Methylthio)Pent-1-En-3-One + O2 -> 2-keto-4-methylthiobutyrate + Formate + H+  (cytosol)
   Genes: g.683.peg.1188
   MetaNetX MNXR81721

4. 2-keto-4-methylthiobutyrate transamination, EC 2.6.1.5, 2.6.1.57
   2-keto-4-methylthiobutyrate + L-glutamate -> 2-Oxoglutarate + L-methionine  (cytosol)
   Genes: g.683.peg.1466 or g.683.peg.3616
   KEGG R07396; MetaNetX MNXR95923

5. Methionine Adenosyltransferase, EC 2.5.1.6
   ATP + H2O + L-methionine -> S-Adenosyl-L-methionine + phosphate + Diphosphate  (cytosol)
   Genes: g.683.peg.2519
   Rhea 21083; KEGG R00177; MetaNetX MNXR101407

6. Methyltransferase, EC 2.1.1.-
   5 Methyltetrahydropteroyltri L glutamate + S-Adenosyl-L-homocysteine + H+ <-> S-Adenosyl-L-methionine + Tetrahydropteroyltri L glutamate  (cytosol)
   Genes: g.683.peg.2004
   MetaNetX MNXR29256

7. homocysteine S-methyltransferase, EC 2.1.1.10
   S-Adenosyl-L-methionine + L-homocysteine -> S-Adenosyl-L-homocysteine + H+ + L-methionine  (cytosol)
   Genes: 290339.8.peg.2633
   MetaNetX MNXR2929

8. Adenosylhomocysteinase, EC 3.3.1.1
   S-Adenosyl-L-homocysteine + H2O <-> Adenosine + L-homocysteine  (cytosol)
   Genes: g.683.peg.1404
   MetaNetX MNXR578

9. Cystathionine Beta-Synthase, EC 4.2.1.22
   L-homocysteine + L-serine -> L-cystathionine + H2O  (cytosol)
   Genes: 290339.8.peg.2462
   Rhea 10115; KEGG R01290; MetaNetX MNXR97019

10. Cystathionine G-Lyase, EC 4.4.1.1
   L-cystathionine + H2O -> 2-Oxobutanoate + L-cysteine + Ammonium  (cytosol)
   Genes: g.683.peg.1422
   Rhea 14008; KEGG R01001; MetaNetX MNXR97012

11. Cysteine Desulfhydrase, EC 4.4.1.1
   L-cysteine + H2O -> Hydrogen sulfide + Ammonium + Pyruvate  (cytosol)
   Genes: g.683.peg.1422 or (g.683.peg.1941 or g.683.peg.1455)
   MetaNetX MNXR82085

12. cysteine synthase, EC 2.5.1.47
   O-Acetyl-L-serine + Hydrogen sulfide -> Acetate + L-cysteine + H+  (cytosol)
   Genes: 290339.8.peg.735 or 290339.8.peg.740
   MetaNetX MNXR30965

13. cysteine synthase (Thiosulfate), EC 2.5.1.47
   O-Acetyl-L-serine + Reduced thioredoxin + thiosulfate(2-) <-> Acetate + L-cysteine + H+ + Sulfite + Oxidized thioredoxin  (cytosol)
   Genes: 290339.8.peg.735 or 290339.8.peg.740
   MetaNetX MNXR82091

14. Cysteine racemase
   L-cysteine <-> D-Cysteine  (cytosol)

15. D-cysteine desulfhydrase
   D-Cysteine + H2O <-> Hydrogen sulfide + Ammonium + Pyruvate  (cytosol)

16. O-succinylhomoserine lyase (H2S), irreversible, EC 4.2.99.9
   Hydrogen sulfide + O-Succinyl-L-homoserine -> H+ + L-homocysteine + Succinate  (cytosol)
   Genes: 290339.8.peg.3395
   MetaNetX MNXR32404

17. Homocysteine Methyltransferase, EC 2.1.1.10
   L-homocysteine + S-Methyl-L-methionine -> H+ + 2 L-methionine  (cytosol)
   Genes: g.683.peg.1132
   MetaNetX MNXR2930

18. methionine g lyase, EC 4.4.1.11
   H2O + L-methionine -> 2-Oxobutanoate + Methanethiol + Ammonium  (cytosol)
   Genes: g.683.peg.504
   MetaNetX MNXR83302

19. L-methionine-S-oxide reductase, reversible, EC 1.8.4.13, 1.8.4.14
   L-Methionine Sulfoxide + Reduced thioredoxin <-> H2O + L-methionine + Oxidized thioredoxin  (cytosol)
   Genes: g.683.peg.1060
   MetaNetX MNXR83306

20. Methionine Synthase, EC 2.1.1.13
   5-Methyltetrahydrofolate + L-homocysteine -> H+ + L-methionine + 5,6,7,8-Tetrahydrofolate  (cytosol)
   Genes: 290339.8.peg.51
   Rhea 11175; KEGG R00946; MetaNetX MNXR101481

21. 5 methyltetrahydropteroyltriglutamate homocysteine S methyltransferase, EC 2.1.1.14
   5 Methyltetrahydropteroyltri L glutamate + L-homocysteine -> L-methionine + Tetrahydropteroyltri L glutamate  (cytosol)
   Genes: 290339.8.peg.1575 or 290339.8.peg.3318
   MetaNetX MNXR7613

22. O-succinylhomoserine lyase reversible, EC 4.2.99.9
   L-cysteine + O-Succinyl-L-homoserine <-> L-cystathionine + H+ + Succinate  (cytosol)
   Genes: 290339.8.peg.3395
   MetaNetX MNXR15065

23. cystathionine b-lyase, EC 4.4.1.8
   L-cystathionine + H2O -> L-homocysteine + Ammonium + Pyruvate  (cytosol)
   Genes: 290339.8.peg.1209 or 290339.8.peg.1765 or 290339.8.peg.244 or 290339.8.peg.245
   MetaNetX MNXR93712

24. O-Acetyl-L-homoserine succinate-lyase (adding cysteine), EC 2.5.1.48
   O-Acetyl-L-homoserine + L-cysteine -> Acetate + L-cystathionine + H+  (cytosol)
   Genes: 290339.8.peg.3395
   MetaNetX MNXR79604

25. S-adenosylhomocysteine nucleosidase reversible, EC 3.2.2.9
   S-Adenosyl-L-homocysteine + H2O <-> Adenine + S-Ribosyl-L-homocysteine  (cytosol)
   Genes: g.683.peg.2253 and g.683.peg.2253
   MetaNetX MNXR579

26. S-ribosylhomocysteine cleavage enzyme, EC 4.4.1.21
   S-Ribosyl-L-homocysteine -> 4,5-dihydroxy-2,3-pentanedione + L-homocysteine  (cytosol)
   Genes: g.683.peg.3184
   MetaNetX MNXR4623

27. homoserine O-succinyltransferase, EC 2.3.1.46
   L-homoserine + Succinyl-CoA -> CoA + O-Succinyl-L-homoserine  (cytosol)
   Genes: 290339.8.peg.45
   MetaNetX MNXR3051

28. O-succinylhomoserine lyase (elimination)
   H2O + O-Succinyl-L-homoserine -> 2-Oxobutanoate + H+ + Ammonium + Succinate  (cytosol)
   Genes: g.683.peg.2350

29. 3-Mercaptolactate:NAD+ Oxidoreductase, EC 1.1.1.27
   3-Mercaptolactate + NAD+ <-> H+ + 3-mercaptopyruvate + NADH  (cytosol)
   Genes: g.683.peg.259 or g.683.peg.2219
   MetaNetX MNXR69411

30. 3-Mercaptopyruvate Sulfurtransferase, EC 2.8.1.2
   hydrogen cyanide + 3-mercaptopyruvate -> H+ + Pyruvate + thiocyanate  (cytosol)
   Genes: g.683.peg.1493
   KEGG R03106; MetaNetX MNXR101422

31. RE3009C
   Phosphoadenosine phosphosulfate + Reduced thioredoxin -> 2 H+ + adenosine 3,5-bismonophosphate(4-) + Sulfite + Oxidized thioredoxin  (cytosol)
   Genes: unknown gene and g.683.peg.3694
   MetaNetX MNXR83571

32. Serine acetyltransferase (EC 2.3.1.30)
   Acetyl-CoA + L-serine -> O-Acetyl-L-serine + CoA  (cytosol)
   Genes: 290339.8.peg.3662
   MetaNetX MNXR4808

33. L-Serine Ammonia-Lyase Ec:4.3.1.17
   L-serine -> Ammonium + Pyruvate  (cytosol)
   Genes: (g.683.peg.3909 or g.683.peg.390) and (g.683.peg.3909 or g.683.peg.390)
   MetaNetX MNXR84190